Triacylglycerol Degradation TG(16:0/18:0/18:1(9Z)) (SMP0012482, PW013345)

Organism: Arabidopsis thaliana
Category: Metabolic

Summary
In higher plants, the primary seed storage reserve is triacylglycerol rather than carbohydrates. Thus, triacylglycerol degradation is an important pathway from which plants obtain energy for growth. First, triacylglycerol lipase, an enzyme localized to the oil body (storage vacuole) membrane, catalyzes the conversion of a triglyceride into a 1,2-diglyceride. Second, the predicted enzyme diglyceride lipase (coloured orange in the image) is theorized to catalyze the conversion of a 1,2-diglyceride iinto a 2-acylglycerol. Third, a 2-acylglycerol is spontaneously converted into a 1-monoglyceride. Fourth, acylhydrolase catalyzes the conversion of a 1-monoglyceride into glycerol. Fifth, glycerol kinase catalyzes the conversion of glycerol into glycerol 3-phosphate. Sixth, glycerol-3-phosphate dehydrogenase (coloured dark green in the image), localized to the mitochondrial inner membrane, catalyzes the conversion of glycerol 3-phosphate into glycerone phosphate.

Reactions
1. Water + TG(16:0/18:0/18:1(9Z))[iso6] => Oleic acid + Hydrogen Ion + DG(16:0/18:0/0:0); catalyst: triacylglycerol lipase (SDP1); EC 3.1.1.3
2. Water + DG(16:0/18:0/0:0) => Palmitic acid + Hydrogen Ion + MG(0:0/18:0/0:0); catalyst: diglyceride lipase (?); EC 3.1.1.34/3.1.1.79
3. MG(0:0/18:0/0:0) => MG(18:0/0:0/0:0); spontaneous
4. Water + MG(18:0/0:0/0:0) => Glycerol + Stearic acid + Hydrogen Ion; catalyst: acylhydrolase (DSEL); EC 3.1.1.23
5. Glycerol + Adenosine triphosphate <=> Adenosine diphosphate + Hydrogen Ion + Glycerol 3-phosphate; catalyst: glycerol kinase (NHO1); EC 2.7.1.30
6. Transport: Glycerol 3-phosphate [Cytosol] => Glycerol 3-phosphate [Mitochondrial Inner Membrane]; transporter: glycerol 3-phosphate transporter (?)
7. Glycerol 3-phosphate + an electron-transfer quinone => Glycerone phosphate + electron-transfer quinol; catalyst: glycerol-3-phosphate dehydrogenase (SDP6); EC 1.1.5.3

Linked pathways
diacylglycerol and triacylglycerol biosynthesis via TG(16:0/18:0/18:1(9Z))[iso6]

Proteins
glycerol kinase (NHO1, Q9M8L4); acylhydrolase (DSEL, O49523); glycerol 3-phosphate transporter (?, Z0Z000); glycerol-3-phosphate dehydrogenase (SDP6, Q9SS48); diglyceride lipase (?, Z0Z000); triacylglycerol lipase (SDP1, Q9LZA6)

Metabolites
Adenosine diphosphate; Adenosine triphosphate; DG(16:0/18:0/0:0); Glycerol; Glycerol 3-phosphate; Glycerone phosphate; Hydrogen Ion; MG(0:0/18:0/0:0); MG(18:0/0:0/0:0); Oleic acid; Palmitic acid; Stearic acid; TG(16:0/18:0/18:1(9Z))[iso6]; Water; an electron-transfer quinone; electron-transfer quinol

References
PMID 22303259, PMID 21477884, PMID 14756771, PMID 12586344